Glycerophospholipid metabolism in Rothia mucilaginosa DY 18
Subsystem of AGORA2 Rothia mucilaginosa DY 18, a genome-scale metabolic model of Rothia mucilaginosa DY 18, version 2.01. It holds 84 reactions and 13 genes.

1. 1-tetradecanoyl-sn-glycerol 3-phosphate O-acyltransferase (n-C12:0) (AGPAT120), EC 2.3.1.51
   1-acyl-sn-glycerol 3-phosphate(2-) + Dodecanoyl-ACP (n-C12:0ACP) => acyl carrier protein + 1,2-didodecanoyl-sn-glycerol 3-phosphate  (cytosol)
   Genes: g.2950.peg.595 or g.2950.peg.1273 or g.2950.peg.1608

2. 2-methylbutanoyl-CoA[acyl-carrier-protein] transferase (2MBCOATA), EC 2.3.1.180
   2-methylbutanoyl-CoA(4-) + acyl carrier protein <=> 2-methylbutanoyl-ACP,2-methylbutyryl-ACP + Coenzyme A  (cytosol)
   Genes: g.2950.peg.955

3. 14-methyl-hexa-decanoyl-ACP[acyl-carrier-protein] transferase (AIHPDCOATA), EC 2.3.1.180
   14-methyl-hexa-decanoyl-ACP + Coenzyme A <=> acyl carrier protein + fa12coa,Anteiso-C17:0 CoA Anteisoheptadecanoyl-CoA  (cytosol)
   Genes: g.2950.peg.955

4. 12-methyl-tetra-decanoyl-ACP[acyl-carrier-protein] transferase (AIPDCOATA), EC 2.3.1.180
   12-methyl-tetra-decanoyl-ACP + Coenzyme A <=> acyl carrier protein + fa4coa,Anteiso-C15:0 CoA Anteisopentadecanoyl-CoA  (cytosol)
   Genes: g.2950.peg.955

5. 2-methylpropionyl-CoA[acyl-carrier-protein] transferase (IBCOATA), EC 2.3.1.180
   acyl carrier protein + isobutyryl-CoA(4-) <=> 2-methylpropionyl-ACP,isobutyryl-ACP + Coenzyme A  (cytosol)
   Genes: g.2950.peg.955

6. 14-methyl-pentadecanoyl-ACP[acyl-carrier-protein] transferase (IHDCOATA), EC 2.3.1.180
   14-methyl-pentadecanoyl-ACP + Coenzyme A <=> acyl carrier protein + fa6coa,Iso-C16:0 CoA Isohexadecanoyl-CoA  (cytosol)
   Genes: g.2950.peg.955

7. 15-methyl-hexa-decanoyl-ACP[acyl-carrier-protein] transferase (IHPDCOATA), EC 2.3.1.180
   15-methyl-hexa-decanoyl-ACP + Coenzyme A <=> acyl carrier protein + fa11coa, Iso-C17:0 CoA Isoheptadecanoyl-CoA  (cytosol)
   Genes: g.2950.peg.955

8. 13-methyl-tetra-decanoyl-ACP[acyl-carrier-protein] transferase (IPDCOATA), EC 2.3.1.180
   13-methyl-tetra-decanoyl-ACP + Coenzyme A <=> acyl carrier protein + fa3coa,Iso-C15:0 CoA Isopentadecanoyl-CoA  (cytosol)
   Genes: g.2950.peg.955

9. 12-methyl-tridecanoyl-ACP[acyl-carrier-protein] transferase (ITDCOATA), EC 2.3.1.180
   12-methyl-tridecanoyl-ACP + Coenzyme A <=> acyl carrier protein + fa1coa,Iso-C14:0 CoA Isotetradecanoyl-CoA  (cytosol)
   Genes: g.2950.peg.955

10. 3-methylbutanoyl-CoA[acyl-carrier-protein] transferase (IVCOATA), EC 2.3.1.180
   acyl carrier protein + Isovaleryl-CoA <=> 3-methylbutanoyl-ACP,isovaleryl-ACP + Coenzyme A  (cytosol)
   Genes: g.2950.peg.955

11. hexadecanoyl-ACP[acyl-carrier-protein] transferase (PMTCOATA), EC 2.3.1.180
   Coenzyme A + Palmitoyl-ACP (n-C16:0ACP) <=> acyl carrier protein + Palmitoyl-CoA (n-C16:0CoA)  (cytosol)
   Genes: g.2950.peg.955

12. stearyl-ACP[acyl-carrier-protein] transferase (STCOATA), EC 2.3.1.180
   Coenzyme A + Octadecanoyl-ACP (n-C18:0ACP) <=> acyl carrier protein + Stearoyl-CoA (n-C18:0CoA)  (cytosol)
   Genes: g.2950.peg.955

13. tetradecanoyl-ACP[acyl-carrier-protein] transferase (TDCOATA), EC 2.3.1.180
   Coenzyme A + Myristoyl-ACP (n-C14:0ACP) <=> acyl carrier protein + Tetradecanoyl-CoA (n-C14:0CoA)  (cytosol)
   Genes: g.2950.peg.955

14. myristoyl-1-acylglycerol-3-phosphate O-acyltransferase (ACOAAGPAT140), EC 2.3.1.51
   1-tetradecanoyl-sn-glycerol 3-phosphate + Tetradecanoyl-CoA (n-C14:0CoA) => Coenzyme A + 1,2-ditetradecanoyl-sn-glycerol 3-phosphate  (cytosol)
   Genes: g.2950.peg.595 or g.2950.peg.1273 or g.2950.peg.1608

15. CDP-diacylglycerol synthetase (n-C14:0) (DASYN140), EC 2.7.7.41
   CTP + proton + 1,2-ditetradecanoyl-sn-glycerol 3-phosphate => CDP-1,2-ditetradecanoylglycerol + Diphosphate  (cytosol)
   Genes: g.2950.peg.31

16. Phosphatidylglycerol synthase (n-C14:0) (PGSA140), EC 2.7.8.5
   CDP-1,2-ditetradecanoylglycerol + Glycerol 3-phosphate => CMP + proton + Phosphatidylglycerophosphate (ditetradecanoyl, n-C14:0)  (cytosol)
   Genes: g.2950.peg.856

17. stearoyl-1-acylglycerol-3-phosphate O-acyltransferase (ACOAAGPAT180), EC 2.3.1.51
   1-octadecanoyl-sn-glycerol 3-phosphate + Stearoyl-CoA (n-C18:0CoA) => Coenzyme A + 1,2-dioctadecanoyl-sn-glycerol 3-phosphate  (cytosol)
   Genes: g.2950.peg.1273 or g.2950.peg.1608 or g.2950.peg.595

18. CDP-diacylglycerol synthetase (n-C18:0) (DASYN180), EC 2.7.7.41
   CTP + proton + 1,2-dioctadecanoyl-sn-glycerol 3-phosphate => CDP-1,2-dioctadecanoylglycerol + Diphosphate  (cytosol)
   Genes: g.2950.peg.31

19. Phosphatidylglycerol synthase (n-C18:0) (PGSA180), EC 2.7.8.5
   CDP-1,2-dioctadecanoylglycerol + Glycerol 3-phosphate => CMP + proton + Phosphatidylglycerophosphate (dioctadecanoyl, n-C18:0)  (cytosol)
   Genes: g.2950.peg.856

20. phosphatidylglycerol phosphate phosphatase (n-C18:0) (PGPP180), EC 3.1.3.27
   Water + Phosphatidylglycerophosphate (dioctadecanoyl, n-C18:0) => Phosphatidylglycerol (dioctadecanoyl, n-C18:0) + hydrogenphosphate  (cytosol)

21. stearoyl-cardiolipin synthase (CLPNS180), EC 2.7.8.-
   2 Phosphatidylglycerol (dioctadecanoyl, n-C18:0) <=> cardiolipin (tetraoctadecanoyl, n-C18:0) + Glycerol  (cytosol)
   Genes: g.2950.peg.430

22. myristoyl-cardiolipin synthase (CLPNS140), EC 2.7.8.-
   2 Phosphatidylglycerol (ditetradecanoyl, n-C14:0) <=> cardiolipin (tetratetradecanoyl, n-C14:0) + Glycerol  (cytosol)
   Genes: g.2950.peg.430

23. palmitoyl-cardiolipin synthase (CLPNS160), EC 2.7.8.-
   2 Phosphatidylglycerol (dihexadecanoyl, n-C16:0) <=> cardiolipin (tetrahexadecanoyl, n-C16:0) + Glycerol  (cytosol)
   Genes: g.2950.peg.430

24. anteisopentadecanoyl-cardiolipin synthase (CLPNSAI15), EC 2.7.8.-
   2 Phosphatidylglycerol (12-methyl-tetradecanoyl, anteiso-C15) <=> cardiolipin (12-methyl-tetradecanoyl, anteiso-C15) + Glycerol  (cytosol)
   Genes: g.2950.peg.430

25. anteisoheptadecanoyl-cardiolipin synthase (CLPNSAI17), EC 2.7.8.-
   2 Phosphatidylglycerol (14-methyl-hexadecanoyl, anteiso-C17) <=> cardiolipin (14-methyl-hexadecanoyl, anteiso-C17) + Glycerol  (cytosol)
   Genes: g.2950.peg.430

26. isotetradecanoyl-cardiolipin synthase (CLPNSI14), EC 2.7.8.-
   2 Phosphatidylglycerol (12-methyltridecanoyl, iso-C14) <=> cardiolipin (12-methyl-tridecanoyl, iso-C14) + Glycerol  (cytosol)
   Genes: g.2950.peg.430

27. isopentadecanoyl-cardiolipin synthase (CLPNSI15), EC 2.7.8.-
   2 Phosphatidylglycerol (13-methyltetradecanoyl, iso-C15) <=> cardiolipin (13-methyl-tetradecanoyl, iso-C15) + Glycerol  (cytosol)
   Genes: g.2950.peg.430

28. isohexadecanoyl-cardiolipin synthase (CLPNSI16), EC 2.7.8.-
   2 Phosphatidylglycerol (14-methylpentadecanoyl, iso-C16) <=> cardiolipin (14-methyl-pentadecanoyl, iso-C16) + Glycerol  (cytosol)
   Genes: g.2950.peg.430

29. isoheptadecanoyl-cardiolipin synthase (CLPNSI17), EC 2.7.8.-
   2 Phosphatidylglycerol (15-methyl-hexadecanoyl, iso-C17) <=> cardiolipin (15-methyl-hexadecanoyl, iso-C17) + Glycerol  (cytosol)
   Genes: g.2950.peg.430

30. Glycerol Kinase (GLYK), EC 2.7.1.30
   ATP + Glycerol => ADP + Glycerol 3-phosphate + proton  (cytosol)
   Genes: g.2950.peg.51

31. glycerol-3-phosphate acyltransferase (C18:0) (G3PAT180), EC 2.3.1.15
   Glycerol 3-phosphate + Octadecanoyl-ACP (n-C18:0ACP) => 1-octadecanoyl-sn-glycerol 3-phosphate + acyl carrier protein  (cytosol)

32. 1-octadecanoyl-sn-glycerol 3-phosphate O-acyltransferase (n-C18:0) (AGPAT180), EC 2.3.1.51
   1-octadecanoyl-sn-glycerol 3-phosphate + Octadecanoyl-ACP (n-C18:0ACP) => acyl carrier protein + 1,2-dioctadecanoyl-sn-glycerol 3-phosphate  (cytosol)
   Genes: g.2950.peg.1273 or g.2950.peg.1608 or g.2950.peg.595

33. anteisoheptadecanoyl-glycerol-3-phosphate O-acyltransferase (G3PATAI17), EC 2.3.1.15
   fa12coa,Anteiso-C17:0 CoA Anteisoheptadecanoyl-CoA + Glycerol 3-phosphate => 1-anteisoheptadecanoyl-sn-glycerol 3-phosphate (14-methyl-hexadecanoyl, anteiso-C17) + Coenzyme A  (cytosol)

34. anteisoheptadecanoyl-1-acylglycerol-3-phosphate O-acyltransferase (ACOAAGPATAI17), EC 2.3.1.51
   1-anteisoheptadecanoyl-sn-glycerol 3-phosphate (14-methyl-hexadecanoyl, anteiso-C17) + fa12coa,Anteiso-C17:0 CoA Anteisoheptadecanoyl-CoA => Coenzyme A + 1,2-dianteisoheptadecanoyl-sn-glycerol 3-phosphate (14-methyl-hexadecanoyl, anteiso-C17)  (cytosol)
   Genes: g.2950.peg.595 or g.2950.peg.1608 or g.2950.peg.1273

35. anteisoheptadecanoyl-phosphatidate cytidylyltransferase (DASYNAI17), EC 2.7.7.41
   CTP + proton + 1,2-dianteisoheptadecanoyl-sn-glycerol 3-phosphate (14-methyl-hexadecanoyl, anteiso-C17) => CDP-1,2-dianteisoheptadecanoylglycerol (14-methyl-hexadecanoyl, anteiso-C17) + Diphosphate  (cytosol)
   Genes: g.2950.peg.31

36. anteisoheptadecanoyl-CDPdiacylglycerolsn-glycerol-3-phosphate 3-phosphatidyltransferase (PGSAAI17), EC 2.7.8.5
   CDP-1,2-dianteisoheptadecanoylglycerol (14-methyl-hexadecanoyl, anteiso-C17) + Glycerol 3-phosphate => CMP + proton + Phosphatidylglycerophosphate (14-methyl-hexadecanoyl, anteiso-C17)  (cytosol)
   Genes: g.2950.peg.856

37. anteisoheptadecanoyl-Phosphatidylglycerophosphate phosphohydrolase (PGPPAI17), EC 3.1.3.27
   Water + Phosphatidylglycerophosphate (14-methyl-hexadecanoyl, anteiso-C17) => Phosphatidylglycerol (14-methyl-hexadecanoyl, anteiso-C17) + hydrogenphosphate  (cytosol)

38. anteisoheptadecanoyl-CDPdiacylglycerol-serine O-phosphatidyltransferase (PSSAAI17), EC 2.7.8.8
   CDP-1,2-dianteisoheptadecanoylglycerol (14-methyl-hexadecanoyl, anteiso-C17) + L-serine => CMP + proton + Phosphatidylserine (14-methyl-hexadecanoyl, anteiso-C17)  (cytosol)

39. anteisoheptadecanoyl-phosphatidylserine decarboxylase (PSDAI17), EC 4.1.1.65
   proton + Phosphatidylserine (14-methyl-hexadecanoyl, anteiso-C17) => Carbon dioxide + Phosphatidylethanolamine (14-methyl-hexadecanoyl, anteiso-C17)  (cytosol)

40. isoheptadecanoyl-glycerol-3-phosphate O-acyltransferase (G3PATI17), EC 2.3.1.15
   Glycerol 3-phosphate + fa11coa, Iso-C17:0 CoA Isoheptadecanoyl-CoA => 1-isoheptadecanoyl-sn-glycerol 3-phosphate (15-methyl-hexadecanoyl, iso-C17) + Coenzyme A  (cytosol)

41. isoheptadecanoyl-1-acylglycerol-3-phosphate O-acyltransferase (ACOAAGPATI17), EC 2.3.1.51
   1-isoheptadecanoyl-sn-glycerol 3-phosphate (15-methyl-hexadecanoyl, iso-C17) + fa11coa, Iso-C17:0 CoA Isoheptadecanoyl-CoA => Coenzyme A + 1,2-diisoheptadecanoyl-sn-glycerol 3-phosphate (15-methyl-hexadecanoyl, iso-C17)  (cytosol)
   Genes: g.2950.peg.595 or g.2950.peg.1273 or g.2950.peg.1608

42. isoheptadecanoyl-phosphatidate cytidylyltransferase (DASYNI17), EC 2.7.7.41
   CTP + proton + 1,2-diisoheptadecanoyl-sn-glycerol 3-phosphate (15-methyl-hexadecanoyl, iso-C17) => CDP-1,2-diisoheptadecanoylglycerol (15-methyl-hexadecanoyl, iso-C17) + Diphosphate  (cytosol)
   Genes: g.2950.peg.31

43. isoheptadecanoyl-CDPdiacylglycerolsn-glycerol-3-phosphate 3-phosphatidyltransferase (PGSAI17), EC 2.7.8.5
   CDP-1,2-diisoheptadecanoylglycerol (15-methyl-hexadecanoyl, iso-C17) + Glycerol 3-phosphate => CMP + proton + Phosphatidylglycerophosphate (15-methyl-hexadecanoyl, iso-C17)  (cytosol)
   Genes: g.2950.peg.856

44. isoheptadecanoyl-Phosphatidylglycerophosphate phosphohydrolase (PGPPI17), EC 3.1.3.27
   Water + Phosphatidylglycerophosphate (15-methyl-hexadecanoyl, iso-C17) => Phosphatidylglycerol (15-methyl-hexadecanoyl, iso-C17) + hydrogenphosphate  (cytosol)

45. isoheptadecanoyl-CDPdiacylglycerol-serine O-phosphatidyltransferase (PSSAI17), EC 2.7.8.8
   CDP-1,2-diisoheptadecanoylglycerol (15-methyl-hexadecanoyl, iso-C17) + L-serine => CMP + proton + Phosphatidylserine (15-methyl-hexadecanoyl, iso-C17)  (cytosol)

46. isoheptadecanoyl-phosphatidylserine decarboxylase (PSDI17), EC 4.1.1.65
   proton + Phosphatidylserine (15-methyl-hexadecanoyl, iso-C17) => Carbon dioxide + Phosphatidylethanolamine (15-methyl-hexadecanoyl, iso-C17)  (cytosol)

47. glycerol-3-phosphate cytidylyltransferase (G3PCT), EC 2.7.7.39
   CTP + Glycerol 3-phosphate + proton => CDPglycerol + Diphosphate  (cytosol)
   Genes: g.2950.peg.891

48. Glycerol-3-Phosphate Dehydrogenase (NAD) (G3PD1), EC 1.1.1.94
   Glycerol 3-phosphate + Nicotinamide adenine dinucleotide <=> Dihydroxyacetone phosphate + proton + Nicotinamide adenine dinucleotide - reduced  (cytosol)
   Genes: g.2950.peg.1487 or g.2950.peg.1487

49. glycerol-3-phosphate dehydrogenase (NADP) (G3PD2), EC 1.1.1.94
   Glycerol 3-phosphate + Nicotinamide adenine dinucleotide phosphate => Dihydroxyacetone phosphate + proton + Nicotinamide adenine dinucleotide phosphate - reduced  (cytosol)
   Genes: g.2950.peg.1487 or g.2950.peg.1487

50. glycerol 3 phosphate dehydrogenase FAD irreversible (G3PD8i)
   Flavin adenine dinucleotide oxidized + Glycerol 3-phosphate => Dihydroxyacetone phosphate + Flavin adenine dinucleotide reduced  (cytosol)
   Genes: g.2950.peg.249

51. Phosphatidylglycerol synthase (n-C12:0) (PGSA120), EC 2.7.8.5
   CDP-1,2-didodecanoylglycerol + Glycerol 3-phosphate => CMP + proton + Phosphatidylglycerophosphate (didodecanoyl, n-C12:0)  (cytosol)
   Genes: g.2950.peg.856

52. Phosphatidylglycerol synthase (n-C14:1) (PGSA141), EC 2.7.8.5
   CDP-1,2-ditetradec-7-enoylglycerol + Glycerol 3-phosphate => CMP + proton + Phosphatidylglycerophosphate (ditetradec-7-enoyl, n-C14:1)  (cytosol)
   Genes: g.2950.peg.856

53. Phosphatidylglycerol synthase (n-C16:0) (PGSA160), EC 2.7.8.5
   CDP-1,2-dihexadecanoylglycerol + Glycerol 3-phosphate => CMP + proton + Phosphatidylglycerophosphate (dihexadecanoyl, n-C16:0)  (cytosol)
   Genes: g.2950.peg.856

54. Phosphatidylglycerol synthase (n-C16:1) (PGSA161), EC 2.7.8.5
   CDP-1,2-dihexadec-9-enoylglycerol + Glycerol 3-phosphate => CMP + proton + Phosphatidylglycerophosphate (dihexadec-9-enoyl, n-C16:1)  (cytosol)
   Genes: g.2950.peg.856

55. Phosphatidylglycerol synthase (n-C18:1) (PGSA181), EC 2.7.8.5
   CDP-1,2-dioctadec-11-enoylglycerol + Glycerol 3-phosphate => CMP + proton + Phosphatidylglycerophosphate (dioctadec-11-enoyl, n-C18:1)  (cytosol)
   Genes: g.2950.peg.856

56. anteisopentadecanoyl-CDPdiacylglycerolsn-glycerol-3-phosphate 3-phosphatidyltransferase (PGSAAI15), EC 2.7.8.5
   CDP-1,2-dianteisopentadecanoylglycerol (12-methyl-tetradecanoyl, anteiso-C15) + Glycerol 3-phosphate => CMP + proton + Phosphatidylglycerophosphate (12-methyl-tetradecanoyl, anteiso-C15)  (cytosol)
   Genes: g.2950.peg.856

57. isotetradecanoyl-CDPdiacylglycerolsn-glycerol-3-phosphate 3-phosphatidyltransferase (PGSAI14), EC 2.7.8.5
   CDP-1,2-diisotetradecanoylglycerol (12-methyl-tridecanoyl, iso-C14) + Glycerol 3-phosphate => CMP + proton + Phosphatidylglycerophosphate (12-methyltridecanoyl, iso-C14)  (cytosol)
   Genes: g.2950.peg.856

58. isopentadecanoyl-CDPdiacylglycerolsn-glycerol-3-phosphate 3-phosphatidyltransferase (PGSAI15), EC 2.7.8.5
   CDP-1,2-diisopentadecanoylglycerol (13-methyl-tetradecanoyl, iso-C15) + Glycerol 3-phosphate => CMP + proton + Phosphatidylglycerophosphate (13-methyltetradecanoyl, iso-C15)  (cytosol)
   Genes: g.2950.peg.856

59. isohexadecanoyl-CDPdiacylglycerolsn-glycerol-3-phosphate 3-phosphatidyltransferase (PGSAI16), EC 2.7.8.5
   CDP-1,2-diisohexadecanoylglycerol (14-methyl-pentadecanoyl, iso-C16) + Glycerol 3-phosphate => CMP + proton + Phosphatidylglycerophosphate (14-methylpentadecanoyl, iso-C16)  (cytosol)
   Genes: g.2950.peg.856

60. Phosphatidylserine syntase (n-C18:0) (PSSA180), EC 2.7.8.8
   CDP-1,2-dioctadecanoylglycerol + L-serine => CMP + proton + phosphatidylserine (dioctadecanoyl, n-C18:0)  (cytosol)

61. Phosphatidylserine decarboxylase (n-C18:0) (PSD180), EC 4.1.1.65
   proton + phosphatidylserine (dioctadecanoyl, n-C18:0) => Carbon dioxide + phosphatidylethanolamine (dioctadecanoyl, n-C18:0)  (cytosol)

62. palmitoyl-1-acylglycerol-3-phosphate O-acyltransferase (ACOAAGPAT160), EC 2.3.1.51
   1-hexadecanoyl-sn-glycerol 3-phosphate + Palmitoyl-CoA (n-C16:0CoA) => Coenzyme A + 1,2-dihexadecanoyl-sn-glycerol 3-phosphate  (cytosol)
   Genes: g.2950.peg.595 or g.2950.peg.1608 or g.2950.peg.1273

63. CDP-diacylglycerol synthetase (n-C16:0) (DASYN160), EC 2.7.7.41
   CTP + proton + 1,2-dihexadecanoyl-sn-glycerol 3-phosphate => CDP-1,2-dihexadecanoylglycerol + Diphosphate  (cytosol)
   Genes: g.2950.peg.31

64. isotetradecanoyl-1-acylglycerol-3-phosphate O-acyltransferase (ACOAAGPATI14), EC 2.3.1.51
   1-isotetradecanoyl-sn-glycerol 3-phosphate (12-methyl-tridecanoyl, iso-C14) + fa1coa,Iso-C14:0 CoA Isotetradecanoyl-CoA => Coenzyme A + proton + 1,2-diisotetradecanoyl-sn-glycerol 3-phosphate (12-methyl-tridecanoyl, iso-C14)  (cytosol)
   Genes: g.2950.peg.595 or g.2950.peg.1273 or g.2950.peg.1608

65. isotetradecanoyl-phosphatidate cytidylyltransferase (DASYNI14), EC 2.7.7.41
   CTP + proton + 1,2-diisotetradecanoyl-sn-glycerol 3-phosphate (12-methyl-tridecanoyl, iso-C14) => CDP-1,2-diisotetradecanoylglycerol (12-methyl-tridecanoyl, iso-C14) + Diphosphate  (cytosol)
   Genes: g.2950.peg.31

66. isopentadecanoyl-1-acylglycerol-3-phosphate O-acyltransferase (ACOAAGPATI15), EC 2.3.1.51
   1-isopentadecanoyl-sn-glycerol 3-phosphate (13-methyl-tetradecanoyl, iso-C15) + fa3coa,Iso-C15:0 CoA Isopentadecanoyl-CoA => Coenzyme A + proton + 1,2-diisopentadecanoyl-sn-glycerol 3-phosphate (13-methyl-tetradecanoyl, iso-C15)  (cytosol)
   Genes: g.2950.peg.1273 or g.2950.peg.1608 or g.2950.peg.595

67. isopentadecanoyl-phosphatidate cytidylyltransferase (DASYNI15), EC 2.7.7.41
   CTP + proton + 1,2-diisopentadecanoyl-sn-glycerol 3-phosphate (13-methyl-tetradecanoyl, iso-C15) => CDP-1,2-diisopentadecanoylglycerol (13-methyl-tetradecanoyl, iso-C15) + Diphosphate  (cytosol)
   Genes: g.2950.peg.31

68. isohexadecanoyl-1-acylglycerol-3-phosphate O-acyltransferase (ACOAAGPATI16), EC 2.3.1.51
   1-isohexadecanoyl-sn-glycerol 3-phosphate (14-methyl-pentadecanoyl, iso-C16) + fa6coa,Iso-C16:0 CoA Isohexadecanoyl-CoA => Coenzyme A + proton + 1,2-diisohexadecanoyl-sn-glycerol 3-phosphate (14-methyl-pentadecanoyl, iso-C16)  (cytosol)
   Genes: g.2950.peg.595 or g.2950.peg.1608 or g.2950.peg.1273

69. isohexadecanoyl-phosphatidate cytidylyltransferase (DASYNI16), EC 2.7.7.41
   CTP + proton + 1,2-diisohexadecanoyl-sn-glycerol 3-phosphate (14-methyl-pentadecanoyl, iso-C16) => CDP-1,2-diisohexadecanoylglycerol (14-methyl-pentadecanoyl, iso-C16) + Diphosphate  (cytosol)
   Genes: g.2950.peg.31

70. anteisopentadecanoyl-1-acylglycerol-3-phosphate O-acyltransferase (ACOAAGPATAI15), EC 2.3.1.51
   1-anteisopentadecanoyl-sn-glycerol 3-phosphate (12-methyl-tetradecanoyl, anteiso-C15) + fa4coa,Anteiso-C15:0 CoA Anteisopentadecanoyl-CoA => Coenzyme A + proton + 1,2-dianteisopentadecanoyl-sn-glycerol 3-phosphate (12-methyl-tetradecanoyl, anteiso-C15)  (cytosol)
   Genes: g.2950.peg.595 or g.2950.peg.1273 or g.2950.peg.1608

71. anteisopentadecanoyl-phosphatidate cytidylyltransferase (DASYNAI15), EC 2.7.7.41
   CTP + proton + 1,2-dianteisopentadecanoyl-sn-glycerol 3-phosphate (12-methyl-tetradecanoyl, anteiso-C15) => CDP-1,2-dianteisopentadecanoylglycerol (12-methyl-tetradecanoyl, anteiso-C15) + Diphosphate  (cytosol)
   Genes: g.2950.peg.31

72. CDP-diacylglycerol synthetase (n-C12:0) (DASYN120), EC 2.7.7.41
   CTP + proton + 1,2-didodecanoyl-sn-glycerol 3-phosphate => CDP-1,2-didodecanoylglycerol + Diphosphate  (cytosol)
   Genes: g.2950.peg.31

73. 1-tetradecanoyl-sn-glycerol 3-phosphate O-acyltransferase (n-C14:0) (AGPAT140), EC 2.3.1.51
   1-tetradecanoyl-sn-glycerol 3-phosphate + Myristoyl-ACP (n-C14:0ACP) => acyl carrier protein + 1,2-ditetradecanoyl-sn-glycerol 3-phosphate  (cytosol)
   Genes: g.2950.peg.1273 or g.2950.peg.1608 or g.2950.peg.595

74. 1-tetradec-7-enoyl-sn-glycerol 3-phosphate O-acyltransferase (n-C14:1) (AGPAT141), EC 2.3.1.51
   1-tetradec-7-enoyl-sn-glycerol 3-phosphate + cis-tetradec-7-enoyl-[acyl-carrier protein] (n-C14:1) => acyl carrier protein + 1,2-ditetradec-7-enoyl-sn-glycerol 3-phosphate  (cytosol)
   Genes: g.2950.peg.1273 or g.2950.peg.1608 or g.2950.peg.595

75. CDP-diacylglycerol synthetase (n-C14:1) (DASYN141), EC 2.7.7.41
   CTP + proton + 1,2-ditetradec-7-enoyl-sn-glycerol 3-phosphate => CDP-1,2-ditetradec-7-enoylglycerol + Diphosphate  (cytosol)
   Genes: g.2950.peg.31

76. 1-hexadecanoyl-sn-glycerol 3-phosphate O-acyltransferase (n-C16:0) (AGPAT160), EC 2.3.1.51
   1-hexadecanoyl-sn-glycerol 3-phosphate + Palmitoyl-ACP (n-C16:0ACP) => acyl carrier protein + 1,2-dihexadecanoyl-sn-glycerol 3-phosphate  (cytosol)
   Genes: g.2950.peg.1273 or g.2950.peg.1608 or g.2950.peg.595

77. 1-hexadec-7-enoyl-sn-glycerol 3-phosphate O-acyltransferase (n-C16:1) (AGPAT161), EC 2.3.1.51
   1-hexadec-9-enoyl-sn-glycerol 3-phosphate + cis-hexadec-9-enoyl-[acyl-carrier protein] (n-C16:1) => acyl carrier protein + 1,2-dihexadec-9-enoyl-sn-glycerol 3-phosphate  (cytosol)
   Genes: g.2950.peg.1608 or g.2950.peg.1273 or g.2950.peg.595

78. CDP-diacylglycerol synthetase (n-C16:1) (DASYN161), EC 2.7.7.41
   CTP + proton + 1,2-dihexadec-9-enoyl-sn-glycerol 3-phosphate => CDP-1,2-dihexadec-9-enoylglycerol + Diphosphate  (cytosol)
   Genes: g.2950.peg.31

79. 1-octadec-7-enoyl-sn-glycerol 3-phosphate O-acyltransferase (n-C18:1) (AGPAT181), EC 2.3.1.51
   1-octadec-11-enoyl-sn-glycerol 3-phosphate + cis-octadec-11-enoyl-[acyl-carrier protein] (n-C18:1) => acyl carrier protein + 1,2-dioctadec-11-enoyl-sn-glycerol 3-phosphate  (cytosol)
   Genes: g.2950.peg.595 or g.2950.peg.1608 or g.2950.peg.1273

80. CDP-diacylglycerol synthetase (n-C18:1) (DASYN181), EC 2.7.7.41
   CTP + proton + 1,2-dioctadec-11-enoyl-sn-glycerol 3-phosphate => CDP-1,2-dioctadec-11-enoylglycerol + Diphosphate  (cytosol)
   Genes: g.2950.peg.31

81. Glycerophosphodiester Phosphodiesterase (Glycerophosphocholine) (GPDDA1), EC 3.1.4.2, 3.1.4.46
   sn-Glycero-3-phosphocholine + Water => Choline + Glycerol 3-phosphate + proton  (cytosol)
   Genes: g.2950.peg.1338

82. Glycerophosphodiester phosphodiesterase (Glycerophosphoethanolamine) (GPDDA2), EC 3.1.4.46
   sn-Glycero-3-phosphoethanolamine + Water => Ethanolamine + Glycerol 3-phosphate + proton  (cytosol)
   Genes: g.2950.peg.1338

83. Glycerophosphodiester phosphodiesterase (Glycerophosphoglycerol) (GPDDA4), EC 3.1.4.46
   Glycerophosphoglycerol + Water => Glycerol 3-phosphate + Glycerol + proton  (cytosol)
   Genes: g.2950.peg.1338

84. Phosphoethanolamine Cytidyltransferase (PETHCT), EC 2.7.7.14
   CTP + O-phosphonatoethanaminium(1-) + proton => CDP-ethanolamine(1-) + Diphosphate  (cytosol)
   Genes: g.2950.peg.1028